One subsystem of Unified Creole Potato Metabolic Model (oquinterol/GEMs-Phureja-Creole), a genome-scale metabolic model of an organism or community that the file does not name: 46 reactions and 68 genes.
The model file names no subsystems; reactions are grouped by the subsystem or pathway that their identifiers have in BiGG, VMH, KEGG or MetaCyc, so a group may be only a fragment of its pathway.

1. ATP:AMP phosphotransferase, EC 2.7.4.3
   ATP + AMP + H+ ⇌ 2 ADP  (cytosol)
   Genes: g100272.t1 or g101591.t1 or g101621.t1 or g124394.t1 or g127169.t1 or g133492.t1 or ADK or g140825.t1 or g141227.t1 or g170748.t1 or g177655.t1 or g187732.t1 or g204426.t1 or g34294.t1 or g34430.t1 or g62468.t1 or g62471.t1 or g65299.t1 or g66916.t1 or g71632.t1 or g74700.t1 or g99138.t1

2. ATP:AMP phosphotransferase, EC 2.7.4.3
   ATP + AMP + H+ ⇌ 2 ADP  (d0)
   Genes: g100272.t1 or g101591.t1 or g101621.t1 or g124394.t1 or g127169.t1 or g133492.t1 or ADK or g140825.t1 or g141227.t1 or g170748.t1 or g177655.t1 or g187732.t1 or g204426.t1 or g34294.t1 or g34430.t1 or g62468.t1 or g62471.t1 or g65299.t1 or g66916.t1 or g71632.t1 or g74700.t1 or g99138.t1

3. ATP:AMP phosphotransferase, EC 2.7.4.3
   ATP + AMP + H+ ⇌ 2 ADP  (m0)
   Genes: g100272.t1 or g101591.t1 or g101621.t1 or g124394.t1 or g127169.t1 or g133492.t1 or ADK or g140825.t1 or g141227.t1 or g170748.t1 or g177655.t1 or g187732.t1 or g204426.t1 or g34294.t1 or g34430.t1 or g62468.t1 or g62471.t1 or g65299.t1 or g66916.t1 or g71632.t1 or g74700.t1 or g99138.t1

4. ATP:AMP phosphotransferase, EC 2.7.4.3
   ATP + AMP + H+ ⇌ 2 ADP  (n0)
   Genes: g100272.t1 or g101591.t1 or g101621.t1 or g124394.t1 or g127169.t1 or g133492.t1 or ADK or g140825.t1 or g141227.t1 or g170748.t1 or g177655.t1 or g187732.t1 or g204426.t1 or g34294.t1 or g34430.t1 or g62468.t1 or g62471.t1 or g65299.t1 or g66916.t1 or g71632.t1 or g74700.t1 or g99138.t1

5. Urea amidohydrolase, EC 3.5.1.5
   H2O + 2 H+ + Urea ⇌ CO2 + 2 NH3  (cytosol)
   Genes: URE or URE

6. ATP:adenosine 5'-phosphotransferase, EC 2.7.1.20, 2.7.1.74
   ATP + Adenosine ⇌ ADP + AMP + H+  (cytosol)
   Genes: ADK or g144710.t1 or g150752.t1 or ADK or ADK or DRNK or DRNK

7. AMP:pyrophosphate phosphoribosyltransferase, EC 2.4.2.7, 2.4.2.8
   PPi + AMP + H+ ⇌ PRPP + Adenine  (cytosol)
   Genes: g115948.t1 or g138094.t1 or g66135.t1 or g66848.t1 or g67772.t1 or g68519.t1

8. GMP:pyrophosphate phosphoribosyltransferase, EC 2.4.2.22, 2.4.2.7, 2.4.2.8
   PPi + H+ + GMP ⇌ PRPP + Guanine  (cytosol)
   Genes: g115948.t1 or g138094.t1 or g66135.t1 or g66848.t1 or g67772.t1 or g68519.t1

9. Guanosine ribohydrolase, EC 3.2.2.1
   H2O + Guanosine ⇌ Guanine + beta-D-Ribofuranose  (cytosol)

10. ANase, EC 3.2.2.1, 3.2.2.7
   H2O + Adenosine ⇌ Adenine + beta-D-Ribofuranose  (cytosol)

11. ATP:nucleoside-diphosphate phosphatransferase, EC 2.7.4.6
   ATP + GDP ⇌ ADP + GTP  (cytosol)
   Genes: NDPK2 or g121344.t1 or g138591.t1 or NDPK1 or g189051.t1 or g189053.t1 or NDPK1 or NDPK2

12. ATP:nucleoside-diphosphate phosphatransferase, EC 2.7.4.6
   ATP + GDP ⇌ ADP + GTP  (d0)
   Genes: NDPK2 or g121344.t1 or g138591.t1 or NDPK1 or g189051.t1 or g189053.t1 or NDPK1 or NDPK2

13. ATP:nucleoside-diphosphate phosphatransferase, EC 2.7.4.6
   ATP + GDP ⇌ ADP + GTP  (m0)
   Genes: NDPK2 or g121344.t1 or g138591.t1 or NDPK1 or g189051.t1 or g189053.t1 or NDPK1 or NDPK2

14. ATP:nucleoside-diphosphate phosphatransferase, EC 2.7.4.6
   ATP + GDP ⇌ ADP + GTP  (n0)
   Genes: NDPK2 or g121344.t1 or g138591.t1 or NDPK1 or g189051.t1 or g189053.t1 or NDPK1 or NDPK2

15. ATP:nucleoside-diphosphate phosphatransferase, EC 2.7.4.6
   ATP + GDP ⇌ ADP + GTP  (compartment x0)
   Genes: NDPK2 or g121344.t1 or g138591.t1 or NDPK1 or g189051.t1 or g189053.t1 or NDPK1 or NDPK2

16. IMP 1,2-hydrolase (decyclizing), EC 2.1.2.3, 3.5.4.10
   H2O + IMP ⇌ FAICAR  (d0)
   Genes: g137322.t1

17. 10-Formyltetrahydrofolate:5'-phosphoribosyl-5-amino-4-, EC 2.1.2.3
   10-Formyltetrahydrofolate + AICAR ⇌ Tetrahydrofolate + FAICAR  (d0)
   Genes: g137322.t1

18. 10-Formyltetrahydrofolate:5'-phosphoribosylglycinamide, EC 2.1.2.2
   10-Formyltetrahydrofolate + GAR ⇌ H+ + Tetrahydrofolate + N-Formyl-GAR  (d0)
   Genes: g174949.t1

19. 5'-Phosphoribosylformylglycinamide:L-glutamine amido-ligase, EC 6.3.5.3
   H2O + ATP + L-Glutamine + N-Formyl-GAR ⇌ ADP + Phosphate + L-Glutamate + H+ + 5'-Phosphoribosylformylglycinamidine  (d0)
   Genes: g24005.t1 or g32140.t1

20. 5-Phosphoribosylamine:pyrophosphate phosphoribosyltransferase, EC 2.4.2.14
   PPi + L-Glutamate + H+ + 5-Phosphoribosylamine ⇌ H2O + L-Glutamine + PRPP  (d0)
   Genes: g21887.t1 or g24422.t1

21. 2-(Formamido)-N1-(5-phosphoribosyl)acetamidine cyclo-ligase, EC 6.3.3.1
   ATP + 5'-Phosphoribosylformylglycinamidine ⇌ ADP + Phosphate + H+ + AIR  (d0)
   Genes: g177551.t1 or g65448.t1 or g67035.t1

22. 1-(5-Phospho-D-ribosyl)-5-amino-4-imidazolecarboxylate carboxy-lyase, EC 4.1.1.21
   H+ + 5'-Phosphoribosyl-4-carboxy-5-aminoimidazole ⇌ CO2 + AIR  (d0)
   Genes: g175819.t1 or g176724.t1 or g182502.t1 or g183100.t1

23. IMP:NAD+ oxidoreductase, EC 1.1.1.205
   H2O + NAD + IMP ⇌ NADH + H+ + XMP  (cytosol)
   Genes: g174437.t1 or g174560.t1 or g174561.t1

24. Xanthosine-5'-phosphate:L-glutamine amido-ligase (AMP-forming), EC 6.3.5.2
   H2O + ATP + L-Glutamine + XMP ⇌ PPi + AMP + L-Glutamate + 3 H+ + GMP  (cytosol)
   Genes: g138428.t1 or g138429.t1

25. ATP:(d)GMP phosphotransferase, EC 2.7.4.8
   ATP + H+ + GMP ⇌ ADP + GDP  (cytosol)
   Genes: AGK2 or AGK2 or g175877.t1 or g176783.t1 or AGK2

26. IMP:L-aspartate ligase (GDP-forming), EC 6.3.4.4
   GTP + L-Aspartate + IMP ⇌ Phosphate + GDP + 2 H+ + Adenylosuccinate  (d0)
   Genes: PURA or PURA or PURA or PURA or g41218.t1

27. N6-(1,2-Dicarboxyethyl)AMP AMP-lyase, EC 4.3.2.2
   Adenylosuccinate ⇌ AMP + Fumarate  (d0)
   Genes: g102431.t1 or g105250.t1

28. 1-(5'-Phosphoribosyl)-5-amino-4-(N-succinocarboxamide)-imidazole, EC 4.3.2.2
   2 SAICAR ⇌ 2 H+ + 2 Fumarate + 2 AICAR  (d0)
   Genes: g102431.t1 or g105250.t1

29. ATP:nucleoside-diphosphate phosphatransferase, EC 2.7.4.6
   ATP + dADP ⇌ ADP + dATP  (cytosol)
   Genes: NDPK2 or g121344.t1 or g138591.t1 or NDPK1 or g189051.t1 or g189053.t1 or NDPK1 or NDPK2

30. ATP:nucleoside-diphosphate phosphatransferase, EC 2.7.4.6
   ATP + dADP ⇌ ADP + dATP  (d0)
   Genes: NDPK2 or g121344.t1 or g138591.t1 or NDPK1 or g189051.t1 or g189053.t1 or NDPK1 or NDPK2

31. ATP:nucleoside-diphosphate phosphatransferase, EC 2.7.4.6
   ATP + dADP ⇌ ADP + dATP  (m0)
   Genes: NDPK2 or g121344.t1 or g138591.t1 or NDPK1 or g189051.t1 or g189053.t1 or NDPK1 or NDPK2

32. ATP:nucleoside-diphosphate phosphatransferase, EC 2.7.4.6
   ATP + dADP ⇌ ADP + dATP  (n0)
   Genes: NDPK2 or g121344.t1 or g138591.t1 or NDPK1 or g189051.t1 or g189053.t1 or NDPK1 or NDPK2

33. ATP:nucleoside-diphosphate phosphatransferase, EC 2.7.4.6
   ATP + dADP ⇌ ADP + dATP  (compartment x0)
   Genes: NDPK2 or g121344.t1 or g138591.t1 or NDPK1 or g189051.t1 or g189053.t1 or NDPK1 or NDPK2

34. ATP:nucleoside-diphosphate phosphatransferase, EC 2.7.4.6
   ATP + dGDP ⇌ ADP + dGTP  (cytosol)
   Genes: NDPK2 or g121344.t1 or g138591.t1 or NDPK1 or g189051.t1 or g189053.t1 or NDPK1 or NDPK2

35. ATP:nucleoside-diphosphate phosphatransferase, EC 2.7.4.6
   ATP + dGDP ⇌ ADP + dGTP  (d0)
   Genes: NDPK2 or g121344.t1 or g138591.t1 or NDPK1 or g189051.t1 or g189053.t1 or NDPK1 or NDPK2

36. ATP:nucleoside-diphosphate phosphatransferase, EC 2.7.4.6
   ATP + dGDP ⇌ ADP + dGTP  (m0)
   Genes: NDPK2 or g121344.t1 or g138591.t1 or NDPK1 or g189051.t1 or g189053.t1 or NDPK1 or NDPK2

37. ATP:nucleoside-diphosphate phosphatransferase, EC 2.7.4.6
   ATP + dGDP ⇌ ADP + dGTP  (n0)
   Genes: NDPK2 or g121344.t1 or g138591.t1 or NDPK1 or g189051.t1 or g189053.t1 or NDPK1 or NDPK2

38. ATP:nucleoside-diphosphate phosphatransferase, EC 2.7.4.6
   ATP + dGDP ⇌ ADP + dGTP  (compartment x0)
   Genes: NDPK2 or g121344.t1 or g138591.t1 or NDPK1 or g189051.t1 or g189053.t1 or NDPK1 or NDPK2

39. 5-Phospho-D-ribosylamine:glycine ligase (ADP-forming), EC 6.3.4.13
   ATP + Glycine + 5-Phosphoribosylamine ⇌ ADP + Phosphate + H+ + GAR  (d0)

40. 5'-Phosphoribosylformylglycinamide:L-glutamine amido-ligase, EC 6.3.5.3
   H2O + ATP + L-Glutamine + N-Formyl-GAR ⇌ ADP + Phosphate + L-Glutamate + H+ + 5'-Phosphoribosylformylglycinamidine  (m0)
   Genes: g24005.t1 or g32140.t1

41. 1-(5-Phosphoribosyl)-5-amino-4-carboxyimidazole:L-aspartate ligase, EC 6.3.2.6
   2 ATP + 2 L-Aspartate + 2 5'-Phosphoribosyl-4-carboxy-5-aminoimidazole ⇌ 2 ADP + 2 Phosphate + 2 H+ + 2 SAICAR  (d0)
   Genes: g21803.t1

42. ATP sulfurylase, EC 2.7.7.4
   ATP + Sulfate ⇌ PPi + APS  (cytosol)
   Genes: ATS1 or ATS1 or ATS1 or ATS1

43. ATP:adenylylsulfate 3'-phosphotransferase, EC 2.7.1.25
   ATP + APS ⇌ ADP + 3-phosphoadenylylsulfate + H+  (cytosol)
   Genes: ATS1 or ATS1 or g173462.t1 or g174311.t1 or AKN2 or AKN2 or ATS1 or ATS1

44. ATP sulfurylase, EC 2.7.7.4
   ATP + Sulfate ⇌ PPi + APS  (d0)
   Genes: ATS1 or ATS1 or ATS1 or ATS1

45. ATP:adenylylsulfate 3'-phosphotransferase, EC 2.7.1.25
   ATP + APS ⇌ ADP + 3-phosphoadenylylsulfate + H+  (d0)
   Genes: ATS1 or ATS1 or g173462.t1 or g174311.t1 or AKN2 or AKN2 or ATS1 or ATS1

46. ATP sulfurylase, EC 2.7.7.4
   ATP + Sulfate ⇌ PPi + APS  (n0)
   Genes: ATS1 or ATS1 or ATS1 or ATS1

Subsystem: Purine metabolism